One subsystem of output (mishakula-group/BioEMMA_article), a genome-scale metabolic model of an organism or community that the file does not name: 9 reactions and 3 genes.

- 2-Oxoglutarate + L-Aspartate <=> L-Glutamate + Oxaloacetate in the cytosol. L-Aspartate:2-oxoglutarate aminotransferase (EC 2.6.1.1, 2.6.1.57, 2.6.1.27), encoded by BJKHBEAE_00475 or BJKHBEAE_01739 or BJKHBEAE_03046.
- 2-Oxoglutarate + L-Tryptophan <=> L-Glutamate + Indolepyruvate in the cytosol. L-Tryptophan:2-oxoglutarate aminotransferase (EC 2.6.1.1, 2.6.1.57, 2.6.1.27), encoded by BJKHBEAE_00475 or BJKHBEAE_01739 or BJKHBEAE_03046.
- 2-Oxoglutarate + L-Phenylalanine <=> L-Glutamate + Phenylpyruvate in the cytosol. L-Phenylalanine:2-oxoglutarate aminotransferase (EC 2.6.1.1, 2.6.1.57, 2.6.1.27), encoded by BJKHBEAE_00475 or BJKHBEAE_01739 or BJKHBEAE_03046.
- 2-Oxoglutarate + L-Tyrosine <=> L-Glutamate + p-hydroxyphenylpyruvate in the cytosol. L-Tyrosine:2-oxoglutarate aminotransferase (EC 2.6.1.1, 2.6.1.57, 2.6.1.27), encoded by BJKHBEAE_00475 or BJKHBEAE_01739 or BJKHBEAE_03046.
- 2-Oxoglutarate + L-Cysteine <=> L-Glutamate + Mercaptopyruvate in the cytosol. L-Cysteine:2-oxoglutarate aminotransferase (EC 2.6.1.1, 2.6.1.57, 2.6.1.27), encoded by BJKHBEAE_00475 or BJKHBEAE_01739 or BJKHBEAE_03046.
- 2-Oxoglutarate + L-Cysteate <=> L-Glutamate + 3-Sulfopyruvate in the cytosol. L-Cysteate:2-oxoglutarate aminotransferase (EC 2.6.1.1, 2.6.1.57, 2.6.1.27), encoded by BJKHBEAE_00475 or BJKHBEAE_01739 or BJKHBEAE_03046.
- 2-Oxoglutarate + 3-Sulfinoalanine <=> L-Glutamate + 3-Sulfinopyruvate in the cytosol. 3-Sulfino-L-alanine:2-oxoglutarate aminotransferase (EC 2.6.1.1, 2.6.1.57, 2.6.1.27), encoded by BJKHBEAE_00475 or BJKHBEAE_01739 or BJKHBEAE_03046.
- 2-Oxoglutarate + 5-Hydroxy-L-tryptophan <=> L-Glutamate + 5-Hydroxyindolepyruvate in the cytosol. 5-Hydroxy-L-tryptophan:2-oxoglutarate aminotransferase (EC 2.6.1.1, 2.6.1.57, 2.6.1.27), encoded by BJKHBEAE_00475 or BJKHBEAE_01739 or BJKHBEAE_03046.
- 2-Oxoglutarate + (2S,4R)-2-amino-4-hydroxypentanedioate <=> L-Glutamate + (2R)-2-hydroxy-4-oxopentanedioate in the cytosol. L-erythro-4-Hydroxyglutamate:2-oxoglutarate aminotransferase (EC 2.6.1.1, 2.6.1.57, 2.6.1.27), encoded by BJKHBEAE_00475 or BJKHBEAE_01739 or BJKHBEAE_03046.

Genes: BJKHBEAE_00475, BJKHBEAE_01739, BJKHBEAE_03046

Subsystem: indole-3-acetate biosynthesis VI (bacteria)